One subsystem of C3R12 (sirno/niche_expansion_data), a genome-scale metabolic model of an organism or community that the file does not name: 35 reactions and 30 genes.
The model file names no subsystems; reactions are grouped by the subsystem or pathway that their identifiers have in BiGG, VMH, KEGG or MetaCyc, so a group may be only a fragment of its pathway.

1. Acetylornithine deacetylase, EC 3.5.1.16
   N2-Acetyl-L-ornithine + H2O => Acetate + Ornithine  (cytosol)
   Genes: SEED_fig_6666666_304729_peg_2951

2. Ornithine carbamoyltransferase, EC 2.1.3.3
   Carbamoyl phosphate + Ornithine <=> L-Citrulline + H+ + Phosphate  (cytosol)
   Genes: SEED_fig_6666666_304729_peg_3050 or SEED_fig_6666666_304729_peg_3125 or SEED_fig_6666666_304729_peg_558

3. Argininosuccinate synthase, EC 6.3.4.5
   L-Aspartate + ATP + L-Citrulline => AMP + N(omega)-(L-Arginino)succinate + H+ + Diphosphate  (cytosol)
   Genes: SEED_fig_6666666_304729_peg_2947 or SEED_fig_6666666_304729_peg_2948

4. Argininosuccinate lyase, EC 4.3.2.1
   N(omega)-(L-Arginino)succinate <=> L-Arginine + Fumarate  (cytosol)
   Genes: SEED_fig_6666666_304729_peg_2947

5. Arginine succinyltransferase, EC 2.3.1.109
   L-Arginine + Succinyl-CoA => CoA + H+ + N2-Succinyl-L-arginine  (cytosol)
   Genes: SEED_fig_6666666_304729_peg_2926

6. Succinylarginine dihydrolase, EC 3.5.3.23
   2 H+ + 2 H2O + N2-Succinyl-L-arginine => CO2 + 2 Ammonium + N2-Succinyl-L-ornithine  (cytosol)

7. Succinylornithine transaminase, EC 2.6.1.81
   2-Oxoglutarate + N2-Succinyl-L-ornithine => L-Glutamate + N2-Succinyl-L-glutamate 5-semialdehyde  (cytosol)
   Genes: SEED_fig_6666666_304729_peg_2927

8. N-acetylglutamate synthase, EC 2.3.1.1
   Acetyl-CoA + L-Glutamate => N-Acetyl-L-glutamate + CoA + H+  (cytosol)
   Genes: SEED_fig_6666666_304729_peg_3744

9. Acetylglutamate kinase, EC 2.7.2.8
   N-Acetyl-L-glutamate + ATP => N-Acetyl-L-glutamyl 5-phosphate + ADP  (cytosol)
   Genes: SEED_fig_6666666_304729_peg_2949

10. N-acetyl-g-glutamyl-phosphate reductase, EC 1.2.1.38
   N-Acetyl-L-glutamate 5-semialdehyde + NADP+ + Phosphate <=> N-Acetyl-L-glutamyl 5-phosphate + H+ + NADPH  (cytosol)
   Genes: SEED_fig_6666666_304729_peg_2950

11. Acetylornithine transaminase, EC 2.6.1.11
   N2-Acetyl-L-ornithine + 2-Oxoglutarate <=> N-Acetyl-L-glutamate 5-semialdehyde + L-Glutamate  (cytosol)
   Genes: SEED_fig_6666666_304729_peg_2927

12. N-acetylornithine deacetylase
   N-Acetyl-L-glutamate 5-semialdehyde + H2O => Acetate + L-Glutamate 5-semialdehyde  (cytosol)
   Genes: SEED_fig_6666666_304729_peg_2951

13. L-glutamate 5-semialdehyde dehydratase (spontaneous)
   L-Glutamate 5-semialdehyde => 1-Pyrroline-5-carboxylate + H+ + H2O  (cytosol)
   Genes: none (spontaneous)

14. 1-pyrroline-5-carboxylate dehydrogenase, EC 1.5.1.12
   1-Pyrroline-5-carboxylate + 2 H2O + NAD+ => L-Glutamate + H+ + NADH  (cytosol)
   Genes: SEED_fig_6666666_304729_peg_2425

15. Glutamate 5-kinase, EC 2.7.2.11
   ATP + L-Glutamate => ADP + L-Glutamate 5-phosphate  (cytosol)
   Genes: SEED_fig_6666666_304729_peg_386

16. Glutamate-5-semialdehyde dehydrogenase, EC 1.2.1.41
   L-Glutamate 5-phosphate + H+ + NADPH => L-Glutamate 5-semialdehyde + NADP+ + Phosphate  (cytosol)
   Genes: SEED_fig_6666666_304729_peg_385

17. 2-keto-4-methylthiobutyrate transamination, EC 2.6.1.5, 2.6.1.57
   L-Glutamate + 2-keto-4-methylthiobutyrate => 2-Oxoglutarate + L-Methionine  (cytosol)
   Genes: SEED_fig_6666666_304729_peg_1344

18. 4-aminobutyrate transaminase, EC 2.6.1.19
   4-Aminobutanoate + 2-Oxoglutarate => L-Glutamate + Succinic semialdehyde  (cytosol)
   Genes: SEED_fig_6666666_304729_peg_1910

19. Succinate-semialdehyde dehydrogenase (NAD), EC 1.2.1.24
   H2O + NAD+ + Succinic semialdehyde => 2 H+ + NADH + Succinate  (cytosol)
   Genes: SEED_fig_6666666_304729_peg_1915 or SEED_fig_6666666_304729_peg_562

20. Succinate-semialdehyde dehydrogenase (NADP), EC 1.2.1.79
   H2O + NADP+ + Succinic semialdehyde => 2 H+ + NADPH + Succinate  (cytosol)
   Genes: SEED_fig_6666666_304729_peg_1915 or SEED_fig_6666666_304729_peg_562

21. Putrescine Transaminase, EC 2.6.1.82
   2-Oxoglutarate + Putrescine => 4-Aminobutanal + L-Glutamate  (cytosol)

22. Pyrroline-5-carboxylate reductase, EC 1.5.1.2
   1-Pyrroline-5-carboxylate + 2 H+ + NADPH => NADP+ + L-Proline  (cytosol)
   Genes: SEED_fig_6666666_304729_peg_1090

23. Proline dehydrogenase, EC 1.5.99.8
   FAD + L-Proline => 1-Pyrroline-5-carboxylate + FADH2 + H+  (cytosol)
   Genes: SEED_fig_6666666_304729_peg_2425

24. Succinylglutamic semialdehyde dehydrogenase, EC 1.2.1.71
   H2O + NAD+ + N2-Succinyl-L-glutamate 5-semialdehyde => 2 H+ + NADH + N2-Succinyl-L-glutamate  (cytosol)
   Genes: SEED_fig_6666666_304729_peg_2925

25. Succinylglutamate desuccinylase, EC 3.5.1.96
   H2O + N2-Succinyl-L-glutamate => L-Glutamate + Succinate  (cytosol)
   Genes: SEED_fig_6666666_304729_peg_2067

26. Ornithine cyclodeaminase, EC 4.3.1.12
   Ornithine => Ammonium + L-Proline  (cytosol)
   Genes: SEED_fig_6666666_304729_peg_2164

27. Adenosylmethionine decarboxylase, EC 4.1.1.50
   S-Adenosyl-L-methionine + H+ => S-Adenosylmethioninamine + CO2  (cytosol)

28. Spermidine synthase, EC 2.5.1.16
   S-Adenosylmethioninamine + Putrescine => 5-Methylthioadenosine + H+ + Spermidine  (cytosol)

29. Methylthioadenosine nucleosidase, EC 3.2.2.9
   5-Methylthioadenosine + H2O => 5-Methylthio-D-ribose + Adenine  (cytosol)
   Genes: SEED_fig_6666666_304729_peg_83

30. 5-methylthioribose kinase, EC 2.7.1.100
   5-Methylthio-D-ribose + ATP => ADP + H+ + 5-Methylthio-5-deoxy-D-ribose 1-phosphate  (cytosol)

31. 5-methylthioribose-1-phosphate isomerase, EC 5.3.1.23
   5-Methylthio-5-deoxy-D-ribose 1-phosphate <=> 5-Methylthio-5-deoxy-D-ribulose 1-phosphate  (cytosol)

32. 5-Methylthio-5-deoxy-D-ribulose 1-phosphate dehydratase, EC 4.2.1.109
   5-Methylthio-5-deoxy-D-ribulose 1-phosphate => H2O + 2,3-diketo-5-methylthio-1-phosphopentane  (cytosol)

33. 2,3-diketo-5-methylthio-1-phosphopentane degradation reaction
   3 H2O + 2 NAD+ + 2,3-diketo-5-methylthio-1-phosphopentane => Formate + 4 H+ + 2 NADH + Phosphate + 2-keto-4-methylthiobutyrate  (cytosol)

34. Aminopeptidase (pro-gly)
   H2O + L-Prolinylglycine => Glycine + L-Proline  (cytosol)
   Genes: SEED_fig_6666666_304729_peg_1832 or SEED_fig_6666666_304729_peg_3060 or SEED_fig_6666666_304729_peg_391 or SEED_fig_6666666_304729_peg_435

35. Carbamoyl-phosphate synthase (glutamine-hydrolysing), EC 6.3.5.5
   2 ATP + L-Glutamine + H2O + Bicarbonate => 2 ADP + Carbamoyl phosphate + L-Glutamate + 2 H+ + Phosphate  (cytosol)
   Genes: SEED_fig_6666666_304729_peg_1480 or SEED_fig_6666666_304729_peg_88 or SEED_fig_6666666_304729_peg_89 or (SEED_fig_6666666_304729_peg_88 and SEED_fig_6666666_304729_peg_89)

Subsystem: Arginine and proline metabolism